Valine, leucine, and isoleucine metabolism in Kluyvera ascorbata ATCC 33433
Subsystem of Kluyvera_ascorbata_ATCC_33433 (opencobra/cobratoolbox), a genome-scale metabolic model of Kluyvera ascorbata ATCC 33433. It holds 27 reactions and 25 genes.

reaction | equation | compartment | EC | gene rule | PMID
23DHMPO: (R)-2,3-Dihydroxy-3-methylpentanoate:NADP+ oxidoreductase | (R)-2,3-Dihydroxy-3-methylpentanoate + NADP+ <=> H+ + (R)-3-Hydroxy-3-methyl-2-oxopentanoate + NADPH | cytosol | - | g.241367.CDS.3160 or g.241367.CDS.3160 | -
2AHBUTI: (S)-2-Aceto-2-hydroxybutanoate isomerase | (S)-2-Aceto-2-hydroxybutanoate <=> (R)-3-Hydroxy-3-methyl-2-oxopentanoate | cytosol | - | g.241367.CDS.3160 or g.241367.CDS.3160 | -
DHAD1: dihydroxy-acid dehydratase (2,3-dihydroxy-3-methylbutanoate) | (R)-2,3-Dihydroxy-3-methylbutanoate => H2O + 3-methyl-2-oxobutanoate | cytosol | 4.2.1.9 | g.241367.CDS.3127 | -
3MOBS: 3-methyl-2-oxobutanoate synthase | H+ + CoA + 3-Carboxy-3-hydroxy-4-methylpentanoate <=> H2O + 3-methyl-2-oxobutanoate + Acetyl-CoA | cytosol | - | g.241367.CDS.2791 or g.241367.CDS.1578 | -
OIVD2: 2-oxoisovalerate dehydrogenase (acylating; 3-methyl-2-oxobutanoate) | 3-methyl-2-oxobutanoate + NAD+ + CoA => NADH + CO2 + isobutyryl-CoA(4-) | cytosol | 1.2.1.25 | - | -
ACOADH2: acyl-CoA dehydrogenase (Isobutiryl-CoA) | O2 + 2 isobutyryl-CoA(4-) => 2 H2O + 2 2-Methylprop-2-enoyl-CoA | cytosol | 1.3.99.2 | g.241367.CDS.2998 | -
VALTA: valine transaminase | 2-Oxoglutarate + L-valine <=> 3-methyl-2-oxobutanoate + L-glutamate(1-) | cytosol | 2.6.1.42, 2.6.1.6 | g.241367.CDS.3458 | -
VPAMTr: Valine-pyruvate aminotransferase, reversible | pyruvate + L-valine <=> 3-methyl-2-oxobutanoate + L-alanine | cytosol | 2.6.1.66 | g.241367.CDS.1144 | -
ILETA: isoleucine transaminase | 2-Oxoglutarate + L-isoleucine <=> 3-methyl-2-oxopentanoate + L-glutamate(1-) | cytosol | 2.6.1.42 | g.241367.CDS.3458 | -
OIVD3: 2-oxoisovalerate dehydrogenase (acylating; 3-methyl-2-oxopentanoate) | NAD+ + CoA + 3-methyl-2-oxopentanoate => NADH + 2-methylbutanoyl-CoA(4-) + CO2 | cytosol | 1.2.1, 1.2.1.25 | - | -
ACOAD20: (S)-2-methylbutanoyl-CoA:oxygen 2,3-oxidoreductase | 2 2-methylbutanoyl-CoA(4-) + O2 => 2 H2O + 2 2-methylcrotonoyl-CoA(4-) | cytosol | 1.3.99.2 | g.241367.CDS.2998 | -
LEUTA: leucine transaminase | 2-Oxoglutarate + L-leucine <=> L-glutamate(1-) + 4-methyl-2-oxopentanoate | cytosol | 2.6.1.42, 2.6.1.6, 2.6.1.67 | g.241367.CDS.3458 | -
OIVD1r: 2-oxoisovalerate dehydrogenase (acylating; 4-methyl-2-oxopentaoate) | NAD+ + CoA + 4-methyl-2-oxopentanoate <=> NADH + CO2 + Isovaleryl-CoA | cytosol | 1.2.1, 1.2.1.25 | unknown gene | -
DHAD2: Dihydroxy-acid dehydratase (2,3-dihydroxy-3-methylpentanoate) | (R)-2,3-Dihydroxy-3-methylpentanoate => H2O + 3-methyl-2-oxopentanoate | cytosol | 4.2.1.9 | g.241367.CDS.3127 | -
HIBD: 3 hydroxyisobutyrate dehydrogenase | NAD+ + 3-hydroxy-2-methylpropanoate => H+ + NADH + 2-methyl-3-oxopropanoate | cytosol | - | g.241367.CDS.2413 or g.241367.CDS.2383 | -
IPMDr: 3-isopropylmalate dehydrogenase (EC 1.1.1.85) | NAD+ + 3-Carboxy-2-hydroxy-4-methylpentanoate <=> H+ + NADH + 3-Carboxy-4-methyl-2-oxopentanoate | cytosol | - | g.241367.CDS.1474 or g.241367.CDS.1474 | -
OMCDC: 2-Oxo-4-methyl-3-carboxypentanoate decarboxylation | H+ + 3-Carboxy-4-methyl-2-oxopentanoate => CO2 + 4-methyl-2-oxopentanoate | cytosol | 1.1.1.85 | g.241367.CDS.1474 | -
IPPMIa: 3-isopropylmalate dehydratase | 3-Carboxy-2-hydroxy-4-methylpentanoate <=> H2O + 2-Isopropylmaleate | cytosol | 4.2.1.33 | g.241367.CDS.1064 or g.241367.CDS.1295 or (g.241367.CDS.1295 and g.241367.CDS.1064) | -
IPPMIb: 2-isopropylmalate hydratase | H2O + 2-Isopropylmaleate <=> 3-Carboxy-3-hydroxy-4-methylpentanoate | cytosol | 4.2.1.33 | g.241367.CDS.1064 or g.241367.CDS.1295 or (g.241367.CDS.1064 and g.241367.CDS.1295) | -
KARA1: ketol-acid reductoisomerase (2,3-dihydroxy-3-methylbutanoate) | NADP+ + (R)-2,3-Dihydroxy-3-methylbutanoate <=> H+ + NADPH + (S)-2-Acetolactate | cytosol | 1.1.1.383, 1.1.1.86 | g.241367.CDS.3160 or g.241367.CDS.3160 | -
ACLS_b: 2-Acetolactate pyruvate-lyase (carboxylating) | Thiamine diphosphate + (S)-2-Acetolactate <=> pyruvate + Hydroxy ethyl Thiamin diphosphate | cytosol | 2.2.1.6 | (g.241367.CDS.680 or g.241367.CDS.2822 or g.241367.CDS.2395 or g.241367.CDS.1829 or g.241367.CDS.3614) and (g.241367.CDS.1041 or g.241367.CDS.3367 or g.241367.CDS.2733) | -
ACHBPL: (S)-2-Aceto-2-hydroxybutanoate pyruvate-lyase (carboxylating) | 2-Oxobutanoate + Hydroxy ethyl Thiamin diphosphate <=> (S)-2-Aceto-2-hydroxybutanoate + Thiamine diphosphate | cytosol | - | (g.241367.CDS.2395 or g.241367.CDS.2822 or g.241367.CDS.3614 or g.241367.CDS.1829 or g.241367.CDS.680) and (g.241367.CDS.2733 or g.241367.CDS.3367 or g.241367.CDS.1041) | -
ACLS_a: pyruvatethiamin diphosphate acetaldehydetransferase | H+ + pyruvate + Thiamine diphosphate => CO2 + Hydroxy ethyl Thiamin diphosphate | cytosol | - | g.241367.CDS.4509 or ((g.241367.CDS.3367 or g.241367.CDS.1041 or g.241367.CDS.2733) and (g.241367.CDS.680 or g.241367.CDS.1829 or g.241367.CDS.3614 or g.241367.CDS.2822 or g.241367.CDS.2395)) or g.241367.CDS.1847 or g.241367.CDS.4509 | -
LPAMS: Lipoamide synthase | Thiamine diphosphate + S-Acetyldihydrolipoamide => lipoamide + Hydroxy ethyl Thiamin diphosphate | cytosol | - | g.241367.CDS.1847 | -
ALACI: (S)-2-Acetolactate isomerase | (S)-2-Acetolactate <=> 2-Oxo-3-hydroxyisovalerate | cytosol | - | g.241367.CDS.3160 | -
KARA3: ketol-acid reductoisomerase (2,3-dihydroxy-3-methylbutanoate) | NADP+ + (R)-2,3-Dihydroxy-3-methylbutanoate <=> H+ + NADPH + 2-Oxo-3-hydroxyisovalerate | cytosol | - | g.241367.CDS.3160 or g.241367.CDS.3160 | -
MACCOAT: 2-Methylacetyl-CoA thiolase | CoA + 2-methylacetoacetyl-CoA(4-) => Acetyl-CoA + Propanoyl-CoA | cytosol | 2.3.1.16, 2.3.1.9 | g.241367.CDS.2005 or g.241367.CDS.4156 or g.241367.CDS.2579 | -

Genes: g.241367.CDS.3160, g.241367.CDS.2791, g.241367.CDS.1578, g.241367.CDS.2395, g.241367.CDS.2822, g.241367.CDS.3614, g.241367.CDS.1829, g.241367.CDS.680, g.241367.CDS.2733, g.241367.CDS.3367, g.241367.CDS.1041, g.241367.CDS.4509, g.241367.CDS.1847, g.241367.CDS.2998, g.241367.CDS.3127, g.241367.CDS.2413, g.241367.CDS.2383, g.241367.CDS.3458, g.241367.CDS.1474, g.241367.CDS.1064, g.241367.CDS.1295, g.241367.CDS.2005, g.241367.CDS.4156, g.241367.CDS.2579, g.241367.CDS.1144